Cell wall biosynthesis in Escherichia coli KTE166
Subsystem of AGORA2 Escherichia coli KTE166, a genome-scale metabolic model of Escherichia coli KTE166, version 2.01. It holds 39 reactions and 36 genes.

1. R07384
   CMP + 2 H+ + Plasmenylethanolamine <-> 1-Alkenyl-2-acylglycerol + CDP-ethanolamine(1-)  (cytosol)
   Genes: WP_000964131.1 or WKI_RS21400
   MetaNetX MNXR17268

2. Ethanolamine ammonia-lyase, EC 4.3.1.7
   Ethanolamine -> Acetaldehyde + Ammonium  (cytosol)
   Genes: WKI_RS09900 or (WKI_RS09905 or WP_000372364.1) or (WP_000423742.1 or WKI_RS16345)
   Rhea 15316; KEGG R00749; MetaNetX MNXR97968

3. Ethanolamine phosphorylase, EC 4.99.1.-
   Ethanolamine + phosphate -> (2-Aminoethyl)phosphonate + Hydrogen peroxide  (cytosol)
   Genes: WKI_RS05240
   MetaNetX MNXR15609

4. glucosamine-1-phosphate N-acetyltransferase, EC 2.3.1.157
   Acetyl-CoA + D-Glucosamine 1-phosphate -> N-Acetyl-D-glucosamine 1-phosphate + CoA + H+  (cytosol)
   Genes: 1169397.3.4012_5_4.peg
   MetaNetX MNXR2417

5. glutamine synthetase (uaaAgld), EC 6.3.1.2
   ATP + Ammonium + Undecaprenyl-diphospho-N-acetylmuramoyl-(N-acetylglucosamine)-L-alanyl-D-glutamyl-L-lysyl-D-alanyl-D-alanine -> ADP + H+ + phosphate + Undecaprenyl-diphospho-N-acetylmuramoyl-(N-acetylglucosamine)-L-alanyl-D-glutaminyl-L-lysyl-D-alanyl-D-alanine  (cytosol)
   Genes: WKI_RS02765
   MetaNetX MNXR83019

6. 3-hydroxybutyryl-CoA dehydrogenase, EC 1.1.1.157
   3-hydroxyadipyl-CoA + NAD+ -> 2 H+ + NADH + 3-Oxoadipyl-CoA  (cytosol)

7. Hexadecanoyl(palmitoyl)-glycerol-3-phosphate O-acyltransferase
   Glycerol 3-phosphate + fa6coa,Iso-C16:0 CoA Isohexadecanoyl-CoA <-> 1-hexadecanoyl-sn-glycerol 3-phosphate + CoA  (cytosol)
   Genes: (WP_001272796.1 or WKI_RS01870) or (WKI_RS06855 and WKI_RS16550)
   MetaNetX MNXR80496

8. phosphoglucosamine mutase, EC 5.4.2.10
   D-Glucosamine 1-phosphate <-> D-Glucosamine 6-phosphate  (cytosol)
   Genes: 1169397.3.3433_3.peg
   MetaNetX MNXR4183

9. Stearoyl-glycerol-3-phosphate O-acyltransferase
   Glycerol 3-phosphate + Stearoyl-CoA (n-C18:0CoA) -> 1-octadecanoyl-sn-glycerol 3-phosphate + CoA  (cytosol)
   Genes: (WP_001272796.1 or WKI_RS01870) or (WKI_RS16550 and WKI_RS06855)
   MetaNetX MNXR92341

10. Tetradecanoyl-CoA(myristoyl)-glycerol-3-phosphate O-acyltransferase
   Glycerol 3-phosphate + Tetradecanoyl-CoA (n-C14:0CoA) <-> 1-tetradecanoyl-sn-glycerol 3-phosphate + CoA  (cytosol)
   Genes: (WP_001272796.1 or WKI_RS01870) or (WKI_RS16550 and WKI_RS06855)
   MetaNetX MNXR28660

11. dTDP-4-amino-4,6-dideoxy-D-glucose transaminase, EC 2.6.1.59
   dTDP-4-dehydro-6-deoxy-alpha-D-glucose(2-) + L-glutamate -> 2-Oxoglutarate + dTDP-4-amino-4,6-dideoxy-D-galactose  (cytosol)
   Genes: WKI_RS03135
   MetaNetX MNXR76035

12. dTDP-4-amino-4,6-dideoxy-D-glucose acetyltransferase, EC 2.3.1.210
   Acetyl-CoA + dTDP-4-amino-4,6-dideoxy-D-galactose -> CoA + dTDP-4-acetamido-4,6-dideoxy-D-galactose + H+  (cytosol)
   Genes: WKI_RS03140
   MetaNetX MNXR94268

13. DTDP-4-Dehydrorhamnose 3, 5-Epimerase, EC 5.1.3.13
   dTDP-4-dehydro-6-deoxy-alpha-D-glucose(2-) -> dTDP-4-dehydro-6-deoxy-L-mannose(2-)  (cytosol)
   MetaNetX MNXR74752

14. myristoyl-lipoteichoic acid synthesis (n=24), linked, N-acetylglucosamine substituted, EC 2.7.8.-
   Myristoyllipoteichoic acid (n=24), linked, unsubstituted + 24 UDP-N-acetyl-alpha-D-glucosamine(2-) <-> 24 H+ + Myristoyllipoteichoic acid (n=24), linked, N-acetyl-D-glucosamine + 24 UDP  (cytosol)
   Genes: WKI_RS03170
   MetaNetX MNXR67455

15. palmitoyl-lipoteichoic acid synthesis (n=24), linked, N-acetylglucosamine substituted, EC 2.7.8.-
   Palmitoyllipoteichoic acid (n=24), linked, unsubstituted + 24 UDP-N-acetyl-alpha-D-glucosamine(2-) <-> 24 H+ + Palmitoyllipoteichoic acid (n=24), linked, N-acetyl-D-glucosamine + 24 UDP  (cytosol)
   Genes: WKI_RS03170
   MetaNetX MNXR67454

16. stearoyl-lipoteichoic acid synthesis (n=24), linked, N-acetylglucosamine substituted, EC 2.7.8.-
   Stearoyllipoteichoic acid (n=24), linked, unsubstituted + 24 UDP-N-acetyl-alpha-D-glucosamine(2-) <-> 24 H+ + Stearoyllipoteichoic acid (n=24), linked, N-acetyl-D-glucosamine + 24 UDP  (cytosol)
   Genes: WKI_RS03170
   MetaNetX MNXR67456

17. anteisopentadecanoyl-lipoteichoic acid synthesis (n=24), linked, N-acetylglucosamine substituted, EC 2.7.8.-
   Anteisopentadecanoyllipoteichoic acid (n=24), linked, unsubstituted + 24 UDP-N-acetyl-alpha-D-glucosamine(2-) <-> Anteisopentadecanoyllipoteichoic acid (n=24), linked, N-acetyl-D-glucosamine + 24 H+ + 24 UDP  (cytosol)
   Genes: WKI_RS03170
   MetaNetX MNXR67461

18. anteisoheptadecanoyl-lipoteichoic acid synthesis (n=24), linked, N-acetylglucosamine substituted, EC 2.7.8.-
   Anteisoheptadecanoyllipoteichoic acid (n=24), linked, unsubstituted + 24 UDP-N-acetyl-alpha-D-glucosamine(2-) <-> Anteisoheptadecanoyllipoteichoic acid (n=24), linked, N-acetyl-D-glucosamine + 24 H+ + 24 UDP  (cytosol)
   Genes: WKI_RS03170
   MetaNetX MNXR67458

19. isotetradecanoyl-lipoteichoic acid synthesis (n=24), linked, N-acetylglucosamine substituted, EC 2.7.8.-
   Isotetradecanoyllipoteichoic acid (n=24), linked, unsubstituted + 24 UDP-N-acetyl-alpha-D-glucosamine(2-) <-> 24 H+ + Isotetradecanoyllipoteichoic acid (n=24), linked, N-acetyl-D-glucosamine + 24 UDP  (cytosol)
   Genes: WKI_RS03170
   MetaNetX MNXR67459

20. isopentadecanoyl-lipoteichoic acid synthesis (n=24), linked, N-acetylglucosamine substituted, EC 2.7.8.-
   Isopentadecanoyllipoteichoic acid (n=24), linked, unsubstituted + 24 UDP-N-acetyl-alpha-D-glucosamine(2-) <-> 24 H+ + Isopentadecanoyllipoteichoic acid (n=24), linked, N-acetyl-D-glucosamine + 24 UDP  (cytosol)
   Genes: WKI_RS03170
   MetaNetX MNXR67460

21. isohexadecanoyl-lipoteichoic acid synthesis (n=24), linked, N-acetylglucosamine substituted, EC 2.7.8.-
   Isohexadecanoyllipoteichoic acid (n=24), linked, unsubstituted + 24 UDP-N-acetyl-alpha-D-glucosamine(2-) <-> 24 H+ + Isohexadecanoyllipoteichoic acid (n=24), linked, N-acetyl-D-glucosamine + 24 UDP  (cytosol)
   Genes: WKI_RS03170
   MetaNetX MNXR67462

22. isoheptadecanoyl-lipoteichoic acid synthesis (n=24), linked, N-acetylglucosamine substituted, EC 2.7.8.-
   Isoheptadecanoyllipoteichoic acid (n=24), linked, unsubstituted + 24 UDP-N-acetyl-alpha-D-glucosamine(2-) <-> 24 H+ + Isoheptadecanoyllipoteichoic acid (n=24), linked, N-acetyl-D-glucosamine + 24 UDP  (cytosol)
   Genes: WKI_RS03170
   MetaNetX MNXR67457

23. UDP-N-acetylenolpyruvoylglucosamine reductase, EC 1.1.1.158
   H+ + NADPH + UDP-N-acetyl-3-O-(1-carboxyvinyl)-D-glucosamine -> NADP+ + UDP-N-acetylmuramate  (cytosol)
   Genes: WKI_RS02245 or WP_001016666.1
   MetaNetX MNXR55988

24. UDP-N-acetylmuramoyl-L-alanine synthetase, EC 6.3.2.8
   L-alanine + ATP + UDP-N-acetylmuramate -> ADP + H+ + phosphate + UDP-N-acetylmuramoyl-L-alanine  (cytosol)
   Genes: WKI_RS21380 or (WP_000044868.1 or WP_000919231.1)
   MetaNetX MNXR55986

25. UDP-N-acetylmuramoyl-L-alanyl-D-glutamate synthetase, EC 6.3.2.9
   ATP + D-Glutamate + UDP-N-acetylmuramoyl-L-alanine -> ADP + H+ + phosphate + UDP-N-acetylmuramoyl-L-alanyl-D-glutamate  (cytosol)
   Genes: WKI_RS21395
   MetaNetX MNXR5205

26. UDP-N-acetylmuramoyl-L-alanyl-D-glutamate:L-lysine ligase
   ATP + L-lysine + UDP-N-acetylmuramoyl-L-alanyl-D-glutamate <-> ADP + H+ + phosphate + UDP-N-acetylmuramoyl-L-alanyl-alpha-D-glutamyl-L-lysine  (cytosol)
   Genes: WKI_RS07695 or WP_000192748.1

27. UDP-N-acetylmuramoyl-L-alanyl-D-glutamyl-meso-2,6-diaminopimelate synthetase, EC 6.3.2.13
   meso-2,6-Diaminoheptanedioate + ATP + UDP-N-acetylmuramoyl-L-alanyl-D-glutamate -> ADP + H+ + phosphate + UDP-N-acetylmuramoyl-L-alanyl-D-gamma-glutamyl-meso-2,6-diaminopimelate  (cytosol)
   Genes: WKI_RS21410
   MetaNetX MNXR5186

28. UDP-N-acetylmuramoyl-L-alanyl-D-glutamyl-meso-2,6-diaminopimeloyl-D-alanyl-D-alanine synthetase, EC 6.3.2.15
   D-Alanyl-D-alanine + ATP + UDP-N-acetylmuramoyl-L-alanyl-D-gamma-glutamyl-meso-2,6-diaminopimelate -> ADP + H+ + phosphate + UDP-N-acetylmuramoyl-L-alanyl-D-glutamyl-meso-2,6-diaminopimeloyl-D-alanyl-D-alanine  (cytosol)
   MetaNetX MNXR5251

29. phospho-N-acetylmuramoyl-pentapeptide-transferase (meso-2,6-diaminopimelate), EC 2.7.8.13
   Undecaprenyl phosphate + UDP-N-acetylmuramoyl-L-alanyl-D-glutamyl-meso-2,6-diaminopimeloyl-D-alanyl-D-alanine -> Undecaprenyl-diphospho-N-acetylmuramoyl-L-alanyl-D-glutamyl-meso-2,6-diaminopimeloyl-D-alanyl-D-alanine + UMP  (cytosol)
   Genes: WP_000964131.1 or WKI_RS21400
   MetaNetX MNXR4101

30. UDP-N-acetylglucosamine-N-acetylmuramyl-(pentapeptide)pyrophosphoryl-undecaprenol N-acetylglucosamine transferase, EC 2.4.1.227
   UDP-N-acetyl-alpha-D-glucosamine(2-) + Undecaprenyl-diphospho-N-acetylmuramoyl-L-alanyl-D-glutamyl-meso-2,6-diaminopimeloyl-D-alanyl-D-alanine -> H+ + Undecaprenyl-diphospho-N-acetylmuramoyl-(N-acetylglucosamine)-L-ala-D-glu-meso-2,6-diaminopimeloyl-D-ala-D-ala + UDP  (cytosol)
   Genes: WP_000016559.1 or WKI_RS21385
   MetaNetX MNXR55985

31. glutamine synthetase (uaagmda), EC 6.3.1.2
   ATP + Ammonium + Undecaprenyl-diphospho-N-acetylmuramoyl-(N-acetylglucosamine)-L-ala-D-glu-meso-2,6-diaminopimeloyl-D-ala-D-ala -> ADP + H+ + phosphate + Undecaprenyl-diphospho-N-acetylmuramoyl-(N-acetylglucosamine)-L-alanyl-D-glutaminyl-meso-2,6-diaminopimeloyl-D-alanyl-D-alanine  (cytosol)
   Genes: WKI_RS02765
   MetaNetX MNXR83021

32. Peptidoglycan subunit synthesis
   Peptidoglycan polymer (n-1 subunits) + H+ + Undecaprenyl-diphospho-N-acetylmuramoyl-(N-acetylglucosamine)-L-ala-D-glu-meso-2,6-diaminopimeloyl-D-ala-D-ala -> Peptidoglycan polymer (n subunits) + CO2 + Undecaprenyl diphosphate  (cytosol)
   Genes: WKI_RS05110 or WKI_RS21100
   MetaNetX MNXR67415

33. undecaprenyl-diphosphatase, EC 3.6.1.27
   H2O + Undecaprenyl diphosphate -> H+ + phosphate + Undecaprenyl phosphate  (cytosol)
   Genes: WP_001281927.1 or WKI_RS06865 or WP_001324525.1
   MetaNetX MNXR55989

34. UDP-N-acetylglucosamine:undecaprenylphosphate N-acetylglucosamine -1-phosphate transferase, EC 2.7.8.33
   UDP-N-acetyl-alpha-D-glucosamine(2-) + Undecaprenyl phosphate -> UMP + Undecaprenyl diphospho N-acetyl-glucosamine  (cytosol)
   Genes: WKI_RS03170
   MetaNetX MNXR81467

35. phospho-N-acetylmuramoyl-pentapeptide-transferase (gamma-glutamate), EC 2.7.8.13
   UDP-N-acetylmuramoyl-L-alanyl-gamma-D-glutamyl-L-lysyl-D-alanyl-D-alanine + Undecaprenyl phosphate -> Undecaprenyl-diphospho-N-acetylmuramoyl-L-alanyl-gamma-D-glutamyl-L-lysyl-D-alanyl-D-alanine + UMP  (cytosol)
   Genes: WKI_RS21400 or WP_000964131.1
   MetaNetX MNXR55822

36. UDP-N-acetylglucosamine-N-acetylmuramyl-(pentapeptide)pyrophosphoryl-undecaprenol N-acetylglucosamine transferase, EC 2.4.1.227
   Undecaprenyl-diphospho-N-acetylmuramoyl-L-alanyl-gamma-D-glutamyl-L-lysyl-D-alanyl-D-alanine + UDP-N-acetyl-alpha-D-glucosamine(2-) -> H+ + Undecaprenyl-diphospho-N-acetylmuramoyl-(N-acetylglucosamine)-L-alanyl-gamma-D-glutamyl-L-lysyl-D-alanyl-D-alanine + UDP  (cytosol)
   Genes: WKI_RS21385 or WP_000016559.1
   MetaNetX MNXR55984

37. glutamine synthetase (uaaGgla), EC 6.3.1.2
   ATP + Ammonium + Undecaprenyl-diphospho-N-acetylmuramoyl-(N-acetylglucosamine)-L-alanyl-gamma-D-glutamyl-L-lysyl-D-alanyl-D-alanine -> ADP + H+ + phosphate + Undecaprenyl-diphospho-N-acetylmuramoyl-(N-acetylglucosamine)-L-alanyl-D-isoglutaminyl-L-lysyl-D-alanyl-D-alanine  (cytosol)
   Genes: WKI_RS02765
   MetaNetX MNXR83020

38. Undecaprenyl diphosphate synthase, EC 2.5.1.31
   Farnesyl diphosphate + 8 Isopentenyl diphosphate -> 8 Diphosphate + Undecaprenyl diphosphate  (cytosol)
   Genes: WKI_RS20985
   MetaNetX MNXR55990

39. URFGTT, EC 2.1.1.-
   2-Octaprenyl-6-methoxy-1,4-benzoquinone + S-Adenosyl-L-methionine -> 2-Octaprenyl-3-methyl-6-methoxy-1,4-benzoquinone + S-Adenosyl-L-homocysteine + H+  (cytosol)
   Genes: 1169397.3.4104_13.peg
   MetaNetX MNXR56039